A KEGG organism pathway
Organism: Psychrobacter arcticus (Prokaryotes > Bacteria > other Gammaproteobacteria > Psychrobacter)
Derived from the reference map by orthology, which does not show that the pathway is active here.

Reaction sequence 1
1. Acetyl-CoA + Oxaloacetate <=> Citrate. Citrate + CoA <=> Acetyl-CoA + H2O + Oxaloacetate (R00351, EC 2.3.3.1, 2.3.3.5). Catalysed by citrate synthase: gltA (Psyc_0097); 2-methylcitrate synthase: prpC (Psyc_1111).
2. Citrate => Isocitrate. Citrate <=> cis-Aconitate + H2O (R01325, EC 4.2.1.3). Catalysed by aconitate hydratase 2 / 2-methylisocitrate dehydratase: acnB (Psyc_0751); aconitate hydratase A / 2-methylisocitrate dehydratase: acnA (Psyc_2061). Then: Isocitrate <=> cis-Aconitate + H2O (R01900, EC 4.2.1.3). Catalysed by aconitate hydratase 2 / 2-methylisocitrate dehydratase: acnB; aconitate hydratase A / 2-methylisocitrate dehydratase: acnA. Alternatively: Citrate <=> Isocitrate (R01324, EC 4.2.1.3). Catalysed by aconitate hydratase 2 / 2-methylisocitrate dehydratase: acnB; aconitate hydratase A / 2-methylisocitrate dehydratase: acnA.
3. Isocitrate => 2-Oxoglutarate. Isocitrate + NADP+ <=> Oxalosuccinate + NADPH + H+ (R01899, EC 1.1.1.42). Catalysed by isocitrate dehydrogenase: icd2 (Psyc_0287). Then: Oxalosuccinate <=> 2-Oxoglutarate + CO2 (R00268, EC 1.1.1.42). Catalysed by isocitrate dehydrogenase: icd2. Alternatively: Isocitrate + NADP+ <=> 2-Oxoglutarate + CO2 + NADPH + H+ (R00267, EC 1.1.1.42). Catalysed by isocitrate dehydrogenase: icd2.
4. 2-Oxoglutarate + Enzyme N6-(lipoyl)lysine => [Dihydrolipoyllysine-residue succinyltransferase] S-succinyldihydrolipoyllysine. 2-Oxoglutarate + Thiamin diphosphate <=> 3-Carboxy-1-hydroxypropyl-ThPP + CO2 (R00621, EC 1.2.4.2). Catalysed by 2-oxoglutarate dehydrogenase E1 component: sucA (Psyc_0102). Then: 3-Carboxy-1-hydroxypropyl-ThPP + Enzyme N6-(lipoyl)lysine <=> [Dihydrolipoyllysine-residue succinyltransferase] S-succinyldihydrolipoyllysine + Thiamin diphosphate (R03316, EC 1.2.4.2). Catalysed by 2-oxoglutarate dehydrogenase E1 component: sucA. Alternatively: 2-Oxoglutarate + Enzyme N6-(lipoyl)lysine <=> [Dihydrolipoyllysine-residue succinyltransferase] S-succinyldihydrolipoyllysine + CO2 (R01700, EC 1.2.4.2). Catalysed by 2-oxoglutarate dehydrogenase E1 component: sucA.
5. [Dihydrolipoyllysine-residue succinyltransferase] S-succinyldihydrolipoyllysine => Succinyl-CoA + Enzyme N6-(dihydrolipoyl)lysine. Succinyl-CoA + Enzyme N6-(dihydrolipoyl)lysine <=> CoA + [Dihydrolipoyllysine-residue succinyltransferase] S-succinyldihydrolipoyllysine (R02570, EC 2.3.1.61). Catalysed by 2-oxoglutarate dehydrogenase E2 component (dihydrolipoamide succinyltransferase): sucB (Psyc_0103).
6. Enzyme N6-(dihydrolipoyl)lysine => Enzyme N6-(lipoyl)lysine. Enzyme N6-(dihydrolipoyl)lysine + NAD+ <=> Enzyme N6-(lipoyl)lysine + NADH + H+ (R07618, EC 1.8.1.4). Catalysed by dihydrolipoyl dehydrogenase: lpdG (Psyc_0104), Psyc_0768.
7. Succinyl-CoA <=> Succinate. ATP + Succinate + CoA <=> ADP + Orthophosphate + Succinyl-CoA (R00405, EC 6.2.1.5). Catalysed by succinyl-CoA synthetase alpha subunit: Psyc_0106; succinyl-CoA synthetase beta subunit: Psyc_0105. Alternatively: Succinyl-CoA + Acetate <=> Acetyl-CoA + Succinate (R10343, EC 2.8.3.18). Catalysed by succinyl-CoA:acetate CoA-transferase: Psyc_1175.
8. Succinate <=> Fumarate. Quinone + Succinate <=> Hydroquinone + Fumarate (R02164, EC 1.3.5.1). Catalysed by succinate dehydrogenase flavoprotein subunit: sdhA (Psyc_0100); succinate dehydrogenase iron-sulfur subunit: sdhB (Psyc_0101); succinate dehydrogenase cytochrome b subunit: sdhC (Psyc_0098); succinate dehydrogenase membrane anchor subunit: sdhD (Psyc_0099).
9. Fumarate <=> (S)-Malate. (S)-Malate <=> Fumarate + H2O (R01082, EC 4.2.1.2). Catalysed by fumarate hydratase, class II: fumC (Psyc_1657).
10. (S)-Malate <=> Oxaloacetate. (S)-Malate + NAD+ <=> Oxaloacetate + NADH + H+ (R00342, EC 1.1.1.37). Catalysed by malate dehydrogenase: mdh (Psyc_1763).

Reaction sequence 2
1. Oxaloacetate + Propanoyl-CoA <=> 2-Methylcitrate. 2-Methylcitrate + CoA <=> Propanoyl-CoA + Oxaloacetate + H2O (R00931, EC 2.3.3.5). Catalysed by 2-methylcitrate synthase: prpC.
2. 2-Methylcitrate => 2-Methyl-trans-aconitate. 2-Methylcitrate <=> 2-Methyl-trans-aconitate + H2O (R11263, EC 4.2.1.117). Catalysed by 2-methylcitrate dehydratase (2-methyl-trans-aconitate forming): Psyc_1112.
3. 2-Methyl-trans-aconitate <=> (Z)-But-2-ene-1,2,3-tricarboxylate (R11264, EC 5.3.3.-). Catalysed by 2-methylaconitate isomerase: Psyc_1115.
- Alternative to steps 2-3: 2-Methylcitrate => (Z)-But-2-ene-1,2,3-tricarboxylate. 2-Methylcitrate <=> (Z)-But-2-ene-1,2,3-tricarboxylate + H2O (R04424, EC 4.2.1.79). Catalysed by 2-methylcitrate dehydratase: prpD (Psyc_1117).
4. (Z)-But-2-ene-1,2,3-tricarboxylate <=> (2S,3R)-3-Hydroxybutane-1,2,3-tricarboxylate. (2S,3R)-3-Hydroxybutane-1,2,3-tricarboxylate <=> (Z)-But-2-ene-1,2,3-tricarboxylate + H2O (R04425, EC 4.2.1.99). Catalysed by aconitate hydratase 2 / 2-methylisocitrate dehydratase: acnB; aconitate hydratase A / 2-methylisocitrate dehydratase: acnA.
5. (2S,3R)-3-Hydroxybutane-1,2,3-tricarboxylate <=> Succinate. (2S,3R)-3-Hydroxybutane-1,2,3-tricarboxylate <=> Pyruvate + Succinate (R00409, EC 4.1.3.30). Catalysed by isocitrate/methylisocitrate lyase: aceA (Psyc_1627); methylisocitrate lyase: prpB (Psyc_1110).
6. Succinate <=> Fumarate. Reaction R02164 (sdhA, sdhB, sdhC, sdhD), as in step 8 of reaction sequence 1.
7. Fumarate <=> (S)-Malate. Reaction R01082 (fumC), as in step 9 of reaction sequence 1.
8. (S)-Malate <=> Oxaloacetate. Reaction R00342 (mdh), as in step 10 of reaction sequence 1.

Reaction sequence 3
1. D-Fructose 6-phosphate + D-Glyceraldehyde 3-phosphate <=> D-Erythrose 4-phosphate + D-Xylulose 5-phosphate (R01067, EC 2.2.1.1). Catalysed by transketolase: tktA (Psyc_1617).
2. D-Erythrose 4-phosphate + D-Fructose 6-phosphate <=> Sedoheptulose 7-phosphate + D-Glyceraldehyde 3-phosphate. Sedoheptulose 7-phosphate + D-Glyceraldehyde 3-phosphate <=> D-Erythrose 4-phosphate + D-Fructose 6-phosphate (R08575, EC 2.2.1.2). Catalysed by transaldolase: tal (Psyc_1187).
3. Sedoheptulose 7-phosphate + D-Glyceraldehyde 3-phosphate <=> D-Ribose 5-phosphate + D-Xylulose 5-phosphate (R01641, EC 2.2.1.1). Catalysed by transketolase: tktA.
4. D-Xylulose 5-phosphate <=> D-Ribulose 5-phosphate. D-Ribulose 5-phosphate <=> D-Xylulose 5-phosphate (R01529, EC 5.1.3.1). Catalysed by ribulose-phosphate 3-epimerase: rpe (Psyc_1715).
5. D-Ribulose 5-phosphate <=> D-Ribose 5-phosphate. D-Ribose 5-phosphate <=> D-Ribulose 5-phosphate (R01056, EC 5.3.1.6). Catalysed by ribose 5-phosphate isomerase A: rpiA (Psyc_0956).

Reaction sequence 4
1. Acetyl-CoA + Oxaloacetate <=> Citrate. Reaction R00351 (gltA, prpC), as in step 1 of reaction sequence 1.
2. Citrate => cis-Aconitate. Reaction R01325 (acnB, acnA), as in step 2 of reaction sequence 1.
3. cis-Aconitate => Isocitrate. Reaction R01900 (acnB, acnA), as in step 2 of reaction sequence 1.
4. Isocitrate => Glyoxylate. Isocitrate <=> Succinate + Glyoxylate (R00479, EC 4.1.3.1). Catalysed by isocitrate/methylisocitrate lyase: aceA.
5. Acetyl-CoA + Glyoxylate <=> (S)-Malate. (S)-Malate + CoA <=> Acetyl-CoA + H2O + Glyoxylate (R00472, EC 2.3.3.9). Catalysed by malate synthase: Psyc_1643.
6. (S)-Malate <=> Oxaloacetate. Reaction R00342 (mdh), as in step 10 of reaction sequence 1.

Reaction sequence 5
1. Glycine + Lipoylprotein <=> [Protein]-S8-aminomethyldihydrolipoyllysine + CO2 (R03425, EC 1.4.4.2). Catalysed by glycine cleavage system P protein (glycine dehydrogenase): gcvP (Psyc_0796).
2. [Protein]-S8-aminomethyldihydrolipoyllysine + Tetrahydrofolate <=> Dihydrolipoylprotein + 5,10-Methylenetetrahydrofolate + Ammonia (R04125, EC 2.1.2.10). Catalysed by glycine cleavage system T protein (aminomethyltransferase): gcvT (Psyc_0799).
3. Dihydrolipoylprotein => Lipoylprotein. Dihydrolipoylprotein + NAD+ <=> Lipoylprotein + NADH + H+ (R03815, EC 1.8.1.4). Catalysed by dihydrolipoyl dehydrogenase: lpdG, Psyc_0768.
4. From the substrate of step 2: Glycine + Tetrahydrofolate => Ammonia + 5,10-Methylenetetrahydrofolate. Glycine + Tetrahydrofolate + NAD+ <=> 5,10-Methylenetetrahydrofolate + Ammonia + CO2 + NADH + H+ (R01221, EC 1.4.1.27). Catalysed by glycine cleavage system P protein (glycine dehydrogenase): gcvP; dihydrolipoyl dehydrogenase: lpdG, Psyc_0768; glycine cleavage system T protein (aminomethyltransferase): gcvT; glycine cleavage system H protein: gcvH (Psyc_0798).

Reaction sequence 6
1. 3-Phospho-D-glycerate => 3-Phosphonooxypyruvate. 3-Phospho-D-glycerate + NAD+ <=> 3-Phosphonooxypyruvate + NADH + H+ (R01513, EC 1.1.1.95). Catalysed by D-3-phosphoglycerate dehydrogenase / 2-oxoglutarate reductase: serA (Psyc_0369).
2. 3-Phosphonooxypyruvate => O-Phospho-L-serine. O-Phospho-L-serine + 2-Oxoglutarate <=> 3-Phosphonooxypyruvate + L-Glutamate (R04173, EC 2.6.1.52). Catalysed by phosphoserine aminotransferase: serC (Psyc_1036).
3. O-Phospho-L-serine => L-Serine. O-Phospho-L-serine + H2O <=> L-Serine + Orthophosphate (R00582, EC 3.1.3.3). Catalysed by phosphoserine phosphatase: serB (Psyc_1857).

Reaction sequence 7
1. Acetyl-CoA <=> Acetyl phosphate. Acetyl-CoA + Orthophosphate <=> CoA + Acetyl phosphate (R00230, EC 2.3.1.8). Catalysed by phosphate acetyltransferase: Psyc_0196.
2. Acetyl phosphate <=> Acetate. ATP + Acetate <=> ADP + Acetyl phosphate (R00315, EC 2.7.2.1). Catalysed by acetate kinase: Psyc_0197.

Reaction sequence 8 (genes listed for only part of it)
1. CO2 + D-Ribulose 1,5-bisphosphate => 3-Phospho-D-glycerate. Reaction R00024. No gene is listed for this step.
2. 3-Phospho-D-glycerate <=> 3-Phospho-D-glyceroyl phosphate. ATP + 3-Phospho-D-glycerate <=> ADP + 3-Phospho-D-glyceroyl phosphate (R01512, EC 2.7.2.3). Catalysed by phosphoglycerate kinase: pgk (Psyc_0706).
3. 3-Phospho-D-glyceroyl phosphate <=> D-Glyceraldehyde 3-phosphate. D-Glyceraldehyde 3-phosphate + Orthophosphate + NAD+ <=> 3-Phospho-D-glyceroyl phosphate + NADH + H+ (R01061, EC 1.2.1.12). Catalysed by glyceraldehyde 3-phosphate dehydrogenase (phosphorylating): gapA (Psyc_1505), gpdh (Psyc_1610).
4. D-Glyceraldehyde 3-phosphate <=> Glycerone phosphate (R01015, EC 5.3.1.1). Catalysed by triosephosphate isomerase (TIM): tpiA (Psyc_0065).
5. D-Glyceraldehyde 3-phosphate + Glycerone phosphate <=> D-Fructose 1,6-bisphosphate. D-Fructose 1,6-bisphosphate <=> Glycerone phosphate + D-Glyceraldehyde 3-phosphate (R01068, EC 4.1.2.13). Catalysed by fructose-bisphosphate aldolase, class I: Psyc_0085; fructose-bisphosphate aldolase, class II: fba (Psyc_0708).
6. D-Fructose 1,6-bisphosphate => D-Fructose 6-phosphate. D-Fructose 1,6-bisphosphate + H2O <=> D-Fructose 6-phosphate + Orthophosphate (R00762, EC 3.1.3.11). Catalysed by fructose-1,6-bisphosphatase I: fbp (Psyc_0541).
7. D-Fructose 6-phosphate + D-Glyceraldehyde 3-phosphate <=> D-Erythrose 4-phosphate + D-Xylulose 5-phosphate. Reaction R01067 (tktA), as in step 1 of reaction sequence 3.
8. D-Erythrose 4-phosphate + Glycerone phosphate => Sedoheptulose 1,7-bisphosphate. Sedoheptulose 1,7-bisphosphate <=> Glycerone phosphate + D-Erythrose 4-phosphate (R01829, EC 4.1.2.13). Catalysed by fructose-bisphosphate aldolase, class I: Psyc_0085; fructose-bisphosphate aldolase, class II: fba.
9. From the product of step 7: D-Erythrose 4-phosphate + D-Fructose 6-phosphate <=> Sedoheptulose 7-phosphate + D-Glyceraldehyde 3-phosphate. Reaction R08575 (tal), as in step 2 of reaction sequence 3.
10. From the product of step 8: Sedoheptulose 1,7-bisphosphate => Sedoheptulose 7-phosphate. Reaction R01845. No gene is listed for this step.
11. Sedoheptulose 7-phosphate + D-Glyceraldehyde 3-phosphate <=> D-Ribose 5-phosphate + D-Xylulose 5-phosphate. Reaction R01641 (tktA), as in step 3 of reaction sequence 3.
12. D-Ribose 5-phosphate <=> D-Ribulose 5-phosphate. Reaction R01056 (rpiA), as in step 5 of reaction sequence 3.
13. From the product of step 11: D-Xylulose 5-phosphate <=> D-Ribulose 5-phosphate. Reaction R01529 (rpe), as in step 4 of reaction sequence 3.
14. D-Ribulose 5-phosphate => D-Ribulose 1,5-bisphosphate. Reaction R01523. No gene is listed for this step.

Reaction sequence 9 (genes listed for only part of it)
1. alpha-D-Glucose => alpha-D-Glucose 6-phosphate. Reaction R01786 or R02189 or R09085. No gene is listed for this step.
2. alpha-D-Glucose 6-phosphate <=> D-Fructose 6-phosphate (R13199, EC 5.3.1.9). Catalysed by glucose-6-phosphate isomerase: pgi (Psyc_0109).
3. D-Fructose 6-phosphate => D-Fructose 1,6-bisphosphate. Reaction R00756 or R05805. No gene is listed for this step.
4. D-Fructose 1,6-bisphosphate <=> Glycerone phosphate + D-Glyceraldehyde 3-phosphate. Reaction R01068 (Psyc_0085, fba), as in step 5 of reaction sequence 8.
5. Glycerone phosphate <=> D-Glyceraldehyde 3-phosphate. Reaction R01015 (tpiA), as in step 4 of reaction sequence 8.
6. D-Glyceraldehyde 3-phosphate <=> 3-Phospho-D-glyceroyl phosphate. Reaction R01061 (gapA, gpdh), as in step 3 of reaction sequence 8.
7. 3-Phospho-D-glyceroyl phosphate <=> 3-Phospho-D-glycerate. Reaction R01512 (pgk), as in step 2 of reaction sequence 8.
8. 3-Phospho-D-glycerate <=> 2-Phospho-D-glycerate. 2-Phospho-D-glycerate <=> 3-Phospho-D-glycerate (R01518, EC 5.4.2.12). Catalysed by 2,3-bisphosphoglycerate-independent phosphoglycerate mutase: pgm (Psyc_0701).
9. 2-Phospho-D-glycerate <=> Phosphoenolpyruvate. 2-Phospho-D-glycerate <=> Phosphoenolpyruvate + H2O (R00658, EC 4.2.1.11). Catalysed by enolase 1/2/3: eno (Psyc_1636).
10. Phosphoenolpyruvate => Pyruvate. Reaction R00200. No gene is listed for this step.

Reaction sequence 10 (genes listed for only part of it)
1. Glycine => L-Serine. 5,10-Methylenetetrahydrofolate + Glycine + H2O <=> Tetrahydrofolate + L-Serine (R00945, EC 2.1.2.1). Catalysed by glycine hydroxymethyltransferase: glyA (Psyc_0290).
2. L-Serine => Hydroxypyruvate. Reaction R00588. No gene is listed for this step.
3. Hydroxypyruvate => D-Glycerate. D-Glycerate + NAD+ <=> Hydroxypyruvate + NADH + H+ (R01388, EC 1.1.1.29). Catalysed by glycerate dehydrogenase: Psyc_1987.
4. D-Glycerate => 2-Phospho-D-glycerate. Reaction R08572. No gene is listed for this step.
5. 2-Phospho-D-glycerate <=> Phosphoenolpyruvate. Reaction R00658 (eno), as in step 9 of reaction sequence 9.
6. Phosphoenolpyruvate => Oxaloacetate. Orthophosphate + Oxaloacetate <=> H2O + Phosphoenolpyruvate + CO2 (R00345, EC 4.1.1.31). Catalysed by phosphoenolpyruvate carboxylase: ppc (Psyc_1138).
7. Oxaloacetate <=> (S)-Malate. Reaction R00342 (mdh), as in step 10 of reaction sequence 1.
8. (S)-Malate => L-Malyl-CoA. Reaction R01256. No gene is listed for this step.
9. L-Malyl-CoA <=> Glyoxylate. Reaction R00473. No gene is listed for this step.
10. Glyoxylate => Glycine. Reaction R00588. No gene is listed for this step.

Further reactions
- Acetyl-CoA => Malonyl-CoA. ATP + Acetyl-CoA + HCO3- <=> ADP + Orthophosphate + Malonyl-CoA (R00742, EC 6.4.1.2). Catalysed by acetyl-CoA carboxylase, biotin carboxylase subunit: Psyc_1101, accC (Psyc_1227); acetyl-CoA carboxylase carboxyl transferase subunit alpha: Psyc_0163; acetyl-CoA carboxylase carboxyl transferase subunit beta: accD (Psyc_0434); acetyl-CoA carboxylase biotin carboxyl carrier protein: Psyc_1096, Psyc_1102, accB (Psyc_1226).
- 3-Hydroxypropionyl-CoA => Propenoyl-CoA. 3-Hydroxypropionyl-CoA <=> Propenoyl-CoA + H2O (R03045, EC 4.2.1.17). Catalysed by 3-hydroxyacyl-CoA dehydrogenase / enoyl-CoA hydratase / 3-hydroxybutyryl-CoA epimerase: Psyc_1399; 3-hydroxyacyl-CoA dehydrogenase / enoyl-CoA hydratase / 3-hydroxybutyryl-CoA epimerase / enoyl-CoA isomerase: fadB (Psyc_1934).
- Crotonoyl-CoA <=> (S)-3-Hydroxybutanoyl-CoA. (S)-3-Hydroxybutanoyl-CoA <=> Crotonoyl-CoA + H2O (R03026, EC 4.2.1.17). Catalysed by 3-hydroxyacyl-CoA dehydrogenase / enoyl-CoA hydratase / 3-hydroxybutyryl-CoA epimerase: Psyc_1399; 3-hydroxyacyl-CoA dehydrogenase / enoyl-CoA hydratase / 3-hydroxybutyryl-CoA epimerase / enoyl-CoA isomerase: fadB.
- (S)-3-Hydroxybutanoyl-CoA <=> Acetoacetyl-CoA. (S)-3-Hydroxybutanoyl-CoA + NAD+ <=> Acetoacetyl-CoA + NADH + H+ (R01975, EC 1.1.1.35). Catalysed by 3-hydroxyacyl-CoA dehydrogenase / enoyl-CoA hydratase / 3-hydroxybutyryl-CoA epimerase: Psyc_1399; 3-hydroxyacyl-CoA dehydrogenase / enoyl-CoA hydratase / 3-hydroxybutyryl-CoA epimerase / enoyl-CoA isomerase: fadB.
- Acetoacetyl-CoA <=> Acetyl-CoA. 2 Acetyl-CoA <=> CoA + Acetoacetyl-CoA (R00238, EC 2.3.1.9). Catalysed by acetyl-CoA C-acetyltransferase: Psyc_0252, Psyc_1310, fadA4 (Psyc_1398).
- Pyruvate => Phosphoenolpyruvate. ATP + Pyruvate + H2O <=> AMP + Phosphoenolpyruvate + Orthophosphate (R00199, EC 2.7.9.2). Catalysed by pyruvate, water dikinase: ppsA (Psyc_1335).
- Hydrogen peroxide => Oxygen. 2 Hydrogen peroxide <=> Oxygen + 2 H2O (R00009, EC 1.11.1.6). Catalysed by catalase: katE (Psyc_0570).
- (S)-Malate <=> Pyruvate. (S)-Malate + NAD+ <=> Pyruvate + CO2 + NADH + H+ (R00214, EC 1.1.1.38). Catalysed by malate dehydrogenase (oxaloacetate-decarboxylating): Psyc_1387.
- Acetate => Acetyl-CoA. ATP + Acetate + CoA <=> AMP + Diphosphate + Acetyl-CoA (R00235, EC 6.2.1.1). Catalysed by acetyl-CoA synthetase: acs (Psyc_0184), Psyc_0821.
- 10-Formyltetrahydrofolate => 5,10-Methenyltetrahydrofolate. 5,10-Methenyltetrahydrofolate + H2O <=> 10-Formyltetrahydrofolate + H+ (R01655, EC 3.5.4.9). Catalysed by methylenetetrahydrofolate dehydrogenase (NADP+) / methenyltetrahydrofolate cyclohydrolase: folD (Psyc_0673).
- 5,10-Methenyltetrahydrofolate => 5,10-Methylenetetrahydrofolate. 5,10-Methylenetetrahydrofolate + NADP+ <=> 5,10-Methenyltetrahydrofolate + NADPH (R01220, EC 1.5.1.5). Catalysed by methylenetetrahydrofolate dehydrogenase (NADP+) / methenyltetrahydrofolate cyclohydrolase: folD.
- 5,10-Methylenetetrahydrofolate => 5-Methyltetrahydrofolate. 5-Methyltetrahydrofolate + NAD+ <=> 5,10-Methylenetetrahydrofolate + NADH + H+ (R07168, EC 1.5.1.54). Catalysed by methylenetetrahydrofolate reductase (NADH): metF (Psyc_0967).
- 3-Oxopropanoate => Acetyl-CoA. 3-Oxopropanoate + CoA + NAD+ <=> Acetyl-CoA + CO2 + NADH + H+ (R00705, EC 1.2.1.18, 1.2.1.27). Catalysed by malonate-semialdehyde dehydrogenase (acetylating) / methylmalonate-semialdehyde dehydrogenase: mmsA (Psyc_0900).
- 3-Oxopropanoate => Acetyl-CoA. 3-Oxopropanoate + CoA + NADP+ <=> Acetyl-CoA + CO2 + NADPH + H+ (R00706, EC 1.2.1.18). Catalysed by malonate-semialdehyde dehydrogenase (acetylating) / methylmalonate-semialdehyde dehydrogenase: mmsA.
- (S)-Malate <=> Pyruvate + CO2. (S)-Malate + NADP+ <=> Pyruvate + CO2 + NADPH + H+ (R00216, EC 1.1.1.40). Catalysed by malate dehydrogenase (oxaloacetate-decarboxylating)(NADP+): maeB (Psyc_1367).
- L-Serine => O-Acetyl-L-serine. L-Serine + Acetyl-CoA <=> O-Acetyl-L-serine + CoA (R00586, EC 2.3.1.30). Catalysed by serine O-acetyltransferase: cysE (Psyc_1180).
- D-Ribose 5-phosphate <=> 5-Phospho-alpha-D-ribose 1-diphosphate. ATP + D-Ribose 5-phosphate <=> AMP + 5-Phospho-alpha-D-ribose 1-diphosphate (R01049, EC 2.7.6.1). Catalysed by ribose-phosphate pyrophosphokinase: prsA (Psyc_0172).
- Pyruvate => Acetyl-CoA. Pyruvate + CoA + NAD+ <=> Acetyl-CoA + CO2 + NADH + H+ (R00209, EC 1.2.1.104). Catalysed by pyruvate dehydrogenase E1 component: aceE-2 (Psyc_1328); dihydrolipoyl dehydrogenase: lpdG, Psyc_0768; pyruvate dehydrogenase E2 component (dihydrolipoyllysine-residue acetyltransferase): aceF (Psyc_1327).
- (S)-3-Hydroxybutanoyl-CoA <=> Acetoacetyl-CoA. (S)-3-Hydroxybutanoyl-CoA + NADP+ <=> Acetoacetyl-CoA + NADPH + H+ (R01976, EC 1.1.1.157). Catalysed by 3-hydroxybutyryl-CoA dehydrogenase: paaH (Psyc_1170).
- 2-Oxoglutarate => Succinyl-CoA. 2-Oxoglutarate + CoA + NAD+ <=> Succinyl-CoA + CO2 + NADH + H+ (R08549, EC 1.2.1.105). Catalysed by 2-oxoglutarate dehydrogenase E1 component: sucA; dihydrolipoyl dehydrogenase: lpdG, Psyc_0768; 2-oxoglutarate dehydrogenase E2 component (dihydrolipoamide succinyltransferase): sucB.
- alpha-D-Glucose 6-phosphate <=> beta-D-Fructose 6-phosphate (R02740, EC 5.3.1.9). Catalysed by glucose-6-phosphate isomerase: pgi.
- L-Serine => Ammonia + Pyruvate. L-Serine <=> Pyruvate + Ammonia (R00220, EC 4.3.1.17, 4.3.1.19). Catalysed by L-serine dehydratase: sdaA (Psyc_1196); threonine dehydratase: ilvA (Psyc_0951).
- Formaldehyde => Formate. S-Formylglutathione + H2O <=> Formate + Glutathione (R00527, EC 3.1.2.12). Catalysed by S-formylglutathione hydrolase: Psyc_1717.
- Formaldehyde => Formate. S-(Hydroxymethyl)glutathione + NAD+ <=> S-Formylglutathione + NADH + H+ (R06983, EC 1.1.1.284). Catalysed by S-(hydroxymethyl)glutathione dehydrogenase / alcohol dehydrogenase: adhC (Psyc_1671).

The pathway described above: Carbon metabolism - Psychrobacter arcticus
KEGG pathway par01200
Class: Pathway map

Carbon metabolism is the most basic aspect of life. This map presents an overall view of central carbon metabolism, where the number of carbons is shown for each compound denoted by a circle, excluding a cofactor (CoA, CoM, THF, or THMPT) that is replaced by an asterisk. The map contains carbon utilization pathways of glycolysis (map00010), pentose phosphate pathway (map00030), and citrate cycle (map00020), and six known carbon fixation pathways (map00710 and map00720) as well as some pathways of methane metabolism (map00680). The six carbon fixation pathways are: (1) reductive pentose phosphate cycle (Calvin cycle) in plants and cyanobacteria that perform oxygenic photosynthesis, (2) reductive citrate cycle in photosynthetic green sulfur bacteria and some chemolithoautotrophs, (3) 3-hydroxypropionate bi-cycle in photosynthetic green nonsulfur bacteria, two variants of 4-hydroxybutyrate pathways in Crenarchaeota called (4) hydroxypropionate-hydroxybutyrate cycle and (5) dicarboxylate-hydroxybutyrate cycle, and (6) reductive acetyl-CoA pathway in methanogenic bacteria.

Modules complete in this genome
- Serine biosynthesis, glycerate-3P => serine (M00020)
- Citrate cycle, first carbon oxidation, oxaloacetate => 2-oxoglutarate (M00010)
- Citrate cycle, second carbon oxidation, 2-oxoglutarate => oxaloacetate (M00011)
- Glyoxylate cycle (M00012)
- PRPP biosynthesis, ribose-5P => PRPP (M00005)
- Pentose phosphate pathway, non-oxidative phase, fructose-6P => ribose-5P (M00007)
- Citrate cycle (TCA cycle, Krebs cycle) (M00009)
- Glycine cleavage system (M00621)
- Phosphate acetyltransferase-acetate kinase pathway, acetyl-CoA => acetate (M00579)
- CAM (Crassulacean acid metabolism), dark (M00168)
- Pyruvate oxidation, pyruvate => acetyl-CoA (M00307)
- Methylcitrate cycle (M00982)
